AGORA2 Ureaplasma urealyticum serovar 2 str ATCC 27814: Cell wall biosynthesis
Organism: Ureaplasma urealyticum serovar 2 str ATCC 27814
3 reactions and 3 genes.

1. Hexadecanoyl(palmitoyl)-glycerol-3-phosphate O-acyltransferase (HDG3PACT)
   Glycerol 3-phosphate + fa6coa,Iso-C16:0 CoA Isohexadecanoyl-CoA <-> 1-hexadecanoyl-sn-glycerol 3-phosphate + CoA  (cytosol)
   Genes: WP_004026031.1 or (UUR2_RS02155 and UUR2_RS01030)

2. Stearoyl-glycerol-3-phosphate O-acyltransferase (SGAT)
   Glycerol 3-phosphate + Stearoyl-CoA (n-C18:0CoA) -> 1-octadecanoyl-sn-glycerol 3-phosphate + CoA  (cytosol)
   Genes: WP_004026031.1 or (UUR2_RS02155 and UUR2_RS01030)

3. Tetradecanoyl-CoA(myristoyl)-glycerol-3-phosphate O-acyltransferase (TDG3PACT)
   Glycerol 3-phosphate + Tetradecanoyl-CoA (n-C14:0CoA) <-> 1-tetradecanoyl-sn-glycerol 3-phosphate + CoA  (cytosol)
   Genes: WP_004026031.1 or (UUR2_RS01030 and UUR2_RS02155)